Carbohydrate Metabolism in an organism or community that the file does not name
Subsystem of GCF_020709465.1 (pascalaldo/bigg_models_data), a genome-scale metabolic model of an organism or community that the file does not name. It holds 8 reactions and 9 genes.
The model file names no subsystems; reactions are grouped by the subsystem or pathway that their identifiers have in BiGG, VMH, KEGG or MetaCyc, so a group may be only a fragment of its pathway.

1. 6-phospho-beta-galactosidase (6PGALSZ_1)
   H2O + Lactose-6-phosphate ⇌ D-Galactose 6-phosphate + Beta-D-Glucose  (cytosol)
   Genes: CLOINNGCF_020709465_15785

2. Arbutin 6-phosphate glucohydrolase (AB6PGH_1)
   Arbutin 6-phosphate + H2O → Beta D glucose 6 phosphate + Hydroquinone  (cytosol)
   Genes: CLOINNGCF_020709465_08235

3. Arabino-3-hexulose-6-P Isomerase (AH6PI)
   D-Fructose 6-phosphate → Arabino-3-hexulose-6-P  (cytosol)
   Genes: CLOINNGCF_020709465_06000
   MetaNetX MNXR95621

4. Ribulose-5-P Synthetase (RU5PS)
   Arabino-3-hexulose-6-P → Formaldehyde + D-Ribulose 5-phosphate  (cytosol)
   Genes: CLOINNGCF_020709465_18230
   MetaNetX MNXR104115

5. N-acetyl-D-mannosamine kinase (AMANK_1)
   N-Acetyl-D-mannosamine + ATP → N-Acetyl-D-mannosamine 6-phosphate + ADP + H+  (cytosol)
   Genes: CLOINNGCF_020709465_22820

6. Aldose 1-epimerase (GalMr), EC 5.1.3.3
   Alpha D-glucose ⇌ D-Glucose  (cytosol)
   Genes: CLOINNGCF_020709465_05730
   MetaNetX MNXR137960

7. Phosphoglycolate phosphatase (PGLYCP_1)
   2-Phosphoglycolate + H2O → Glycolate + Phosphate  (cytosol)
   Genes: CLOINNGCF_020709465_05235 or CLOINNGCF_020709465_12110

8. Ribokinase reversible (RBK2)
   ATP + D-Ribose → ADP + Alpha-D-Ribose 5-phosphate + H+  (cytosol)
   Genes: CLOINNGCF_020709465_18610

Genes: CLOINNGCF_020709465_15785, CLOINNGCF_020709465_08235, CLOINNGCF_020709465_06000, CLOINNGCF_020709465_22820, CLOINNGCF_020709465_05730, CLOINNGCF_020709465_05235, CLOINNGCF_020709465_12110, CLOINNGCF_020709465_18610, CLOINNGCF_020709465_18230